One subsystem of BF_BR (itsamit/BovineGut), a genome-scale metabolic model of an organism or community that the file does not name: 27 reactions and 28 genes.
The model file names no subsystems; reactions are grouped by the subsystem or pathway that their identifiers have in BiGG, VMH, KEGG or MetaCyc, so a group may be only a fragment of its pathway.

1. ATP:D-tagatose-6-phosphate 1-phosphotransferase, EC 2.7.1.11, 2.7.1.144, 2.7.1.56
   D-Tagatose 6-phosphate + ATP <=> D-Tagatose 1,6-biphosphate + ADP + H+  (c0br)
   Genes: fig|6666666.1104739.peg.1828

2. UDPglucose 4-epimerase, EC 5.1.3.2
   UDP-glucose <=> UDP-galactose  (c0br)
   Genes: fig|6666666.1104739.peg.874

3. UDP-D-galactopyranose furanomutase, EC 5.4.99.9
   UDP-galactose <=> UDP-D-galacto-1,4-furanose  (c0br)
   Genes: fig|6666666.1104739.peg.1030

4. UTP alpha D galactose 1 phosphate uridylyltransferase, EC 2.7.7.10
   D-Galactose 1-phosphate + UTP <=> PPi + UDP-galactose  (c0br)
   Genes: fig|6666666.1104739.peg.1829

5. a-galactosidase (stachyose), EC 3.2.1.22
   Stachyose + H2O => Galactose + Melitose  (c0br)
   Genes: fig|6666666.1104739.peg.1284

6. melibiose galactohydrolase, EC 3.2.1.22
   Melibiose + H2O <=> D-Glucose + Galactose  (c0br)
   Genes: fig|6666666.1104739.peg.1284

7. ATP:D-galactose 1-phosphotransferase, EC 2.7.1.6
   ATP + Galactose <=> ADP + H+ + D-Galactose 1-phosphate  (c0br)
   Genes: fig|6666666.1104739.peg.1828

8. Raffinose galactohydrolase, EC 3.2.1.22
   Melitose + H2O => Sucrose + Galactose  (c0br)
   Genes: fig|6666666.1104739.peg.1284

9. sucrose glucohydrolase, EC 3.2.1.10, 3.2.1.20, 3.2.1.48
   H2O + Sucrose => D-Glucose + D-Fructose  (c0br)
   Genes: fig|6666666.1104739.peg.1279

10. 2 dehydro 3 deoxy D galactonate 6 phosphate D glyceraldehyde 3 phosphate lyase pyruvate forming, EC 4.1.2.21, 4.1.2.55
   2-Dehydro-3-deoxy-D-galactonate 6-phosphate <=> Pyruvate + Glyceraldehyde3-phosphate  (c0br)
   Genes: fig|6666666.1104739.peg.863

11. rxn03838, EC 3.2.1.22
   Manninotriose + H2O => Galactose + Melibiose  (c0br)
   Genes: fig|6666666.1104739.peg.1284

12. 3 O alpha D Galactosyl 1D myo inositol galactohydrolase, EC 3.2.1.22
   Galactinol + H2O <=> L-Inositol + Galactose  (c0bf)
   Genes: fig|6666666.1032887.peg.1023

13. Epimelibiose galactohydrolase, EC 3.2.1.22
   Epimelibiose + H2O <=> Galactose + D-Mannose  (c0bf)
   Genes: fig|6666666.1032887.peg.1023

14. melibiose galactohydrolase, EC 3.2.1.22
   Melibiose + H2O <=> D-Glucose + Galactose  (c0bf)
   Genes: fig|6666666.1032887.peg.2971 or fig|6666666.1032887.peg.1999 or fig|6666666.1032887.peg.1991 or fig|6666666.1032887.peg.1533 or fig|6666666.1032887.peg.3028 or fig|6666666.1032887.peg.1023

15. Galactosylglycerol galactohydrolase, EC 3.2.1.22
   Galactosylglycerol + H2O <=> Glycerol + Galactose  (c0bf)
   Genes: fig|6666666.1032887.peg.1023

16. ATP:D-galactose 1-phosphotransferase, EC 2.7.1.6
   ATP + Galactose <=> ADP + H+ + D-Galactose 1-phosphate  (c0bf)
   Genes: fig|6666666.1032887.peg.824

17. UTP alpha D galactose 1 phosphate uridylyltransferase, EC 2.7.7.10
   D-Galactose 1-phosphate + UTP <=> PPi + UDP-galactose  (c0bf)
   Genes: fig|6666666.1032887.peg.823

18. UDPglucose 4-epimerase, EC 5.1.3.2
   UDP-glucose <=> UDP-galactose  (c0bf)
   Genes: fig|6666666.1032887.peg.1353 or fig|6666666.1032887.peg.3285 or fig|6666666.1032887.peg.2795 or fig|6666666.1032887.peg.1852 or fig|6666666.1032887.peg.1370

19. UDP-D-galactopyranose furanomutase, EC 5.4.99.9
   UDP-galactose <=> UDP-D-galacto-1,4-furanose  (c0bf)
   Genes: fig|6666666.1032887.peg.2799

20. Melibiitol galactohydrolase, EC 3.2.1.22
   Melibiitol + H2O <=> Sorbitol + Galactose  (c0bf)
   Genes: fig|6666666.1032887.peg.1023

21. D-Galactose 6-phosphate ketol-isomerase, EC 5.3.1.26
   6-Phospho-D-galactose <=> D-Tagatose 6-phosphate  (c0bf)
   Genes: fig|6666666.1032887.peg.897

22. ATP:D-tagatose-6-phosphate 1-phosphotransferase, EC 2.7.1.11, 2.7.1.144, 2.7.1.56
   D-Tagatose 6-phosphate + ATP <=> D-Tagatose 1,6-biphosphate + ADP + H+  (c0bf)
   Genes: (unknown gene and (fig|6666666.1032887.peg.599)) or fig|6666666.1032887.peg.3004 or fig|6666666.1032887.peg.1574 or fig|6666666.1032887.peg.3911 or fig|6666666.1032887.peg.824

23. Galactitol-1-phosphate:NAD oxidoreductase, EC 1.1.1.-, 1.1.1.251
   NAD + Galactitol 1-phosphate <=> NADH + H+ + D-Tagatose 6-phosphate  (c0bf)
   Genes: fig|6666666.1032887.peg.1817 or fig|6666666.1032887.peg.1817

24. a-galactosidase (stachyose), EC 3.2.1.22
   Stachyose + H2O => Galactose + Melitose  (c0bf)
   Genes: fig|6666666.1032887.peg.1999 or fig|6666666.1032887.peg.2971 or fig|6666666.1032887.peg.3028 or fig|6666666.1032887.peg.1533 or fig|6666666.1032887.peg.1991 or fig|6666666.1032887.peg.1023

25. Raffinose galactohydrolase, EC 3.2.1.22
   Melitose + H2O => Sucrose + Galactose  (c0bf)
   Genes: fig|6666666.1032887.peg.1533 or fig|6666666.1032887.peg.3028 or fig|6666666.1032887.peg.1991 or fig|6666666.1032887.peg.1999 or fig|6666666.1032887.peg.2971 or fig|6666666.1032887.peg.1023

26. sucrose glucohydrolase, EC 3.2.1.10, 3.2.1.20, 3.2.1.48
   H2O + Sucrose => D-Glucose + D-Fructose  (c0bf)
   Genes: fig|6666666.1032887.peg.2887

27. rxn03838, EC 3.2.1.22
   Manninotriose + H2O => Galactose + Melibiose  (c0bf)
   Genes: fig|6666666.1032887.peg.1533 or fig|6666666.1032887.peg.3028 or fig|6666666.1032887.peg.1991 or fig|6666666.1032887.peg.1999 or fig|6666666.1032887.peg.2971 or fig|6666666.1032887.peg.1023

Subsystem: Galactose metabolism